Methylcitrate cycle in Geobacter metallireducens
Subsystem of Geobacter_metallireducens_GS-15_SEED_model (yw595/SEED), a genome-scale metabolic model of Geobacter metallireducens. It holds 6 reactions and 6 genes.

1. (2S,3R)-3-Hydroxybutane-1,2,3-tricarboxylate hydro-lyase, EC 4.2.1.99
   Methylisocitrate <-> H2O + cis-2-Methylaconitate  (cytosol)
   Genes: (peg.1108) or (peg.2175)

2. 2-Hydroxybutane-1,2,3-tricarboxylate hydro-lyase, EC 4.2.1.79
   2-Methylcitrate <-> H2O + cis-2-Methylaconitate  (cytosol)
   Genes: peg.1505

3. Propanoate:CoA ligase (AMP-forming), EC 6.2.1.1
   PPi + Propionyladenylate -> ATP + H+ + Propionate  (cytosol)
   Genes: peg.2584

4. Propinol adenylate:CoA ligase (AMP-forming), EC 6.2.1.1
   CoA + Propionyladenylate -> AMP + Propionyl-CoA  (cytosol)
   Genes: peg.2584

5. 2-Methylcitrate oxaloacetate-lyase, EC 4.1.3.31
   H2O + Oxaloacetate + Propionyl-CoA -> CoA + H+ + 2-Methylcitrate  (cytosol)
   Genes: peg.1506

6. (2S,3R)-3-Hydroxybutane-1,2,3-tricarboxylate pyruvate-lyase, EC 4.1.3.30
   Methylisocitrate <-> Pyruvate + Succinate  (cytosol)
   Genes: peg.1504

Genes: peg.1108, peg.2175, peg.1505, peg.2584, peg.1506, peg.1504